AGORA2 Enterobacter lignolyticus G5: Glutathione metabolism
Organism: Enterobacter lignolyticus G5
8 reactions and 13 genes.

reaction | equation | compartment | EC | gene rule | PMID
5GLUP5T1: (5-Glutamyl)-peptide:amino-acid 5-glutamyltransferase | L-3-Cyanoalanine + L-glutamate + H+ <=> gamma-Glutamyl-beta-cyanoalanine + H2O | cytosol | 2.3.2.2 | AO703_RS19975 | -
5GLUP5T2: (5-Glutamyl)-peptide:amino-acid 5-glutamyltransferase | L-3-Cyanoalanine + L-glutamate + 2 H+ => gamma-Glutamyl-3-aminopropiononitrile + CO2 + H2O | cytosol | 2.3.2.2 | AO703_RS19975 | -
AMPTASECG: Alanyl Aminopeptidase (Cys-Gly) | L-cysteinylglycine + H2O => L-cysteine + Glycine | cytosol | 3.4.11.1, 3.4.11.2, 3.4.11.23, 3.4.13.-, 3.4.13.18 | AO703_RS04095 or (AO703_RS15515 or AO703_RS02480) or AO703_RS07940 or AO703_RS04545 or AO703_RS07400 or AO703_RS15735 or (AO703_RS00230 or AO703_RS07400) | -
GLUCYS: Gamma-Glutamylcysteine Synthetase | ATP + L-cysteine + L-glutamate => ADP + gamma-L-Glutamyl-L-cysteine + H+ + phosphate | cytosol | 6.3.2.2 | AO703_RS16490 | -
GTHS: Glutathione Synthetase | ATP + gamma-L-Glutamyl-L-cysteine + Glycine => ADP + Reduced glutathione + H+ + phosphate | cytosol | 6.3.2.3 | AO703_RS17540 | -
GTHP: Glutathione Peroxidase | 2 Reduced glutathione + Hydrogen peroxide => Oxidized glutathione + 2 H2O | cytosol | 1.11.1.9 | AO703_RS11735 | -
GTHRD: glutathione disulfide reductase | 2 Reduced glutathione + NADP+ <=> Oxidized glutathione + H+ + NADPH | cytosol | 1.8.1.7 | AO703_RS20330 | -
GGTA: Gamma-glutamyltransferase | L-cysteinylglycine + L-glutamate => Reduced glutathione + H2O | cytosol | 2.3.2.2 | AO703_RS19975 | -

Genes: AO703_RS19975, AO703_RS04095, AO703_RS15515, AO703_RS02480, AO703_RS07940, AO703_RS04545, AO703_RS07400, AO703_RS15735, AO703_RS00230, AO703_RS16490, AO703_RS11735, AO703_RS20330, AO703_RS17540